One subsystem of NT5005 (franciscozorrilla/melanie_screen_GEMs), a genome-scale metabolic model of an organism or community that the file does not name: 8 reactions and 10 genes.
The model file names no subsystems; reactions are grouped by the subsystem or pathway that their identifiers have in BiGG, VMH, KEGG or MetaCyc, so a group may be only a fragment of its pathway.

1. D-serine dehydrogenase
   NADP+ + D-Serine <=> 2-Aminomalonate semialdehyde + H+ + NADPH  (cytosol)

2. L-serine dehydrogenase, EC 1.1.1.276
   NADP+ + L-Serine <=> 2-Aminomalonate semialdehyde + H+ + NADPH  (cytosol)
   Genes: NZ_CP022413_2_1294

3. Glycerate kinase, EC 2.7.1.31
   ATP + (R)-Glycerate => D-Glycerate 2-phosphate + ADP + H+  (cytosol)
   Genes: NZ_CP022413_2_2561

4. Phosphoglycerate dehydrogenase, EC 1.1.1.95
   3-Phospho-D-glycerate + NAD+ => 3-Phosphohydroxypyruvate + H+ + NADH  (cytosol)
   Genes: NZ_CP022413_2_1615 or NZ_CP022413_2_1739

5. Phosphoserine transaminase, EC 2.6.1.52
   3-Phosphohydroxypyruvate + L-Glutamate => 2-Oxoglutarate + O-Phospho-L-serine  (cytosol)
   Genes: NZ_CP022413_2_1740

6. Phosphoserine phosphatase (L-serine), EC 3.1.3.3
   H2O + O-Phospho-L-serine => Phosphate + L-Serine  (cytosol)
   Genes: NZ_CP022413_2_1600

7. L-serine deaminase, EC 4.3.1.19
   L-Serine => Ammonium + Pyruvate  (cytosol)
   Genes: NZ_CP022413_2_1583 or NZ_CP022413_2_1744 or (NZ_CP022413_2_1744 and NZ_CP022413_2_1745)

8. L-threonine dehydrogenase, EC 1.1.1.103
   NAD+ + L-Threonine => L-2-Amino-3-oxobutanoate + H+ + NADH  (cytosol)
   Genes: NZ_CP022413_2_2109

Subsystem: Glycine and Serine Metabolism